One subsystem of Path2Models BMID000000142567, a genome-scale metabolic model of Candidatus Liberibacter asiaticus str. gxpsy: 4 reactions and 4 genes.
The model assigns no subsystems; reactions are grouped by the KEGG pathway of their KEGG reaction, so a group may be only a fragment of its pathway. Arrows are two-way because the pipeline did not curate directions.

1. dTDP-6-deoxy-L-talose:NADP+ 4-oxidoreductase, EC 1.1.1.133, 1.1.1.134
   H(+) + dTDP-4-dehydro-6-deoxy-L-mannose(2-) + NADPH <=> NADP(+) + dTDP-6-deoxy-beta-L-mannose  (intracellular)
   Genes: WSI_03935

2. dTDP-4-dehydro-6-deoxy-D-glucose 3,5-epimerase, EC 5.1.3.13
   dTDP-4-dehydro-6-deoxy-L-mannose(2-) <=> dTDP-4-dehydro-6-deoxy-alpha-D-glucose  (intracellular)
   Genes: WSI_03925

3. dTDPglucose 4,6-hydro-lyase, EC 4.2.1.46
   H2O + dTDP-4-dehydro-6-deoxy-alpha-D-glucose <=> dTDP-alpha-D-glucose  (intracellular)
   Genes: WSI_03930

4. dTTP:alpha-D-glucose-1-phosphate thymidylyltransferase, EC 2.7.7.24, 2.7.7.33
   H(+) + diphosphate(3-) + dTDP-alpha-D-glucose <=> H(+) + dTTP(3-) + alpha-D-glucose 1-phosphate(2-)  (intracellular)
   Genes: WSI_03940

Subsystem: Polyketide sugar unit biosynthesis